Pathway: Flagellar assembly - Streptococcus gallolyticus subsp. gallolyticus ATCC BAA-2069
KEGG pathway sgg02040
Organism: Streptococcus gallolyticus subsp. gallolyticus ATCC BAA-2069 (Prokaryotes > Bacteria > Bacilli > Streptococcus)
The steps and any description are KEGG's general ones. This genome's genes are matched to them by orthology.
Only part of this genome's gene assignments is listed here.
Class: Cellular Processes > Cell motility

Genes
  SGGBAA2069_c18050: polar amino acid transport system substrate-binding protein [K02424]
  rpoD (SGGBAA2069_c14090): RNA polymerase primary sigma factor [K03086]
